blankName (saracardoso/Metabolic_Models): Transport reactions (part 9 of 21)
Organism: Homo sapiens
4034 reactions and 586 genes.

reaction | equation | compartment | EC | gene rule | PMID
MAR04184 | 2 ferricytochrome C [mitochondria] + H2O [cytosol] + sulfite [cytosol] → 2 ferrocytochrome C [mitochondria] + 2 H+ [cytosol] + sulfate [cytosol] | several | 1.8.2.1 | SUOX | 17459792 Closed in the default model.
MAR04865 | malate [cytosol] + Pi [mitochondria] → malate [mitochondria] + Pi [cytosol] | several | - | SLC25A10 | 14598172, 10585886, 4424886, 4441366, 5099217, 8329439 Closed in the default model.
MAR03949 | malate [mitochondria] + OAA [cytosol] → malate [cytosol] + OAA [mitochondria] | several | - | - | - Closed in the default model.
MAR04867 | malate [cytosol] + sulfate [mitochondria] → malate [mitochondria] + sulfate [cytosol] | several | - | SLC25A10 | 14598172, 10585886, 4424886, 4441366, 5099217, 8329439 Closed in the default model.
MAR04855 | fumarate [cytosol] + malate [mitochondria] → fumarate [mitochondria] + malate [cytosol] | several | - | SLC25A11 | 14598172, 17173541, 18406340, 10585886, 4424886, 4441366, 5099217, 8329439 Closed in the default model.
MAR04868 | malate [cytosol] + sulfite [mitochondria] → malate [mitochondria] + sulfite [cytosol] | several | - | SLC25A10 | 14598172, 10585886, 4424886, 4441366, 5099217, 8329439 Closed in the default model.
MAR06522 | malate [cytosol] + thiosulfate [mitochondria] → malate [mitochondria] + thiosulfate [cytosol] | several | - | SLC25A10 | - Closed in the default model.
MAR08980: Transport Reaction for Malate | malate [peroxisome] ⇌ malate [cytosol] | several | - | - | 17173541
MAR09030: Transport of L-Malate | malate [extracellular] ⇌ malate [cytosol] | several | - | - | -
MAR07797 | AKG [cytosol] → AKG [peroxisome] | several | - | - | - Closed in the default model.
MAR09576: Transport of Kynurenic Acid | AKG [cytosol] + 4-hydroxy-2-quinolinecarboxylic acid [extracellular] → 4-hydroxy-2-quinolinecarboxylic acid [cytosol] + AKG [extracellular] | several | - | SLC22A8 or SLC22A6 | - Closed in the default model.
MAR09589: Transport of Kynurenic Acid | 4-hydroxy-2-quinolinecarboxylic acid [extracellular] ⇌ 4-hydroxy-2-quinolinecarboxylic acid [cytosol] | several | - | - | -
MAR09832: Transport of L-2-Aminoadipate | L-2-aminoadipate [extracellular] ⇌ L-2-aminoadipate [cytosol] | several | - | - | -
MAR06035 | acetate [cytosol] + retinoate [extracellular] → acetate [extracellular] + retinoate [cytosol] | several | - | SLC16A8 or SLC16A6 or SLC16A7 or SLC16A3 or SLC16A1 or SLC16A4 or SLC16A5 | 12739169 Closed in the default model.
MAR05292 | acetate [cytosol] → acetate [mitochondria] | several | - | SLC16A12 or SLC16A9 or SLC16A13 | 11004451, 911815 Closed in the default model.
MAR00061: Acetate Mitochondrial Transport via Proton Symport | acetate [cytosol] + H+ [cytosol] ⇌ acetate [mitochondria] + H+ [mitochondria] | several | 2.1.1.4 | - | 10198029, 15755952
MAR08496 | acetate [cytosol] ⇌ acetate [Golgi apparatus] | several | - | SLC16A12 or SLC16A9 or SLC16A13 | -
MAR09902: Pyruvate Transport by Smct1 | Na+ [extracellular] + pyruvate [extracellular] → Na+ [cytosol] + pyruvate [cytosol] | several | - | SLC5A8 | - Closed in the default model.
MAR00056: Acetoacetate Intracellular Transport Unknown Mechanism | acetoacetate [cytosol] → acetoacetate [peroxisome] | several | 2.3.1.16 | - | - Closed in the default model.
MAR06013 | 2-hydroxybutyrate [cytosol] + retinoate [extracellular] → 2-hydroxybutyrate [extracellular] + retinoate [cytosol] | several | - | SLC16A8 or SLC16A6 or SLC16A7 or SLC16A3 or SLC16A1 or SLC16A4 or SLC16A5 | 12739169 Closed in the default model.
MAR05016 | (R)-3-hydroxybutanoate [cytosol] + H+ [cytosol] → (R)-3-hydroxybutanoate [mitochondria] + H+ [mitochondria] | several | - | SLC16A1 | 12739169, 18305372 Closed in the default model.
MAR05015 | (R)-3-hydroxybutanoate [mitochondria] + H+ [inner mitochondria] → (R)-3-hydroxybutanoate [cytosol] + H+ [mitochondria] | several | - | - | -
MAR05442 | ATP [cytosol] + GSH [cytosol] + H2O [cytosol] → ADP [cytosol] + GSH [extracellular] + H+ [cytosol] + Pi [cytosol] | several | - | ABCC5 | - Closed in the default model.
MAR06231 | GSH [cytosol] + HCO3- [cytosol] + prostaglandin D2 [extracellular] → GSH [extracellular] + HCO3- [extracellular] + prostaglandin D2 [cytosol] | several | - | SLCO2A1 | 11076394, 11076396, 14579113 Closed in the default model.
MAR06236 | GSH [cytosol] + HCO3- [cytosol] + prostaglandin F2alpha [extracellular] → GSH [extracellular] + HCO3- [extracellular] + prostaglandin F2alpha [cytosol] | several | - | SLCO2A1 | 11076394, 11076396, 14579113 Closed in the default model.
MAR04940 | GSH [cytosol] + Pi [mitochondria] → GSH [mitochondria] + Pi [cytosol] | several | - | SLC25A10 | 15845418, 16600197, 9639574
MAR09014 | GSH [cytosol] → GSH [peroxisome] | several | - | - | -
MAR01035 | GSH [cytosol] ⇌ GSH [endoplasmic reticulum] | several | - | - | -
MAR02382: Utilized Transport | GSH [cytosol] → GSH [extracellular] | several | 1.8.1.9 | - | 15845416 Closed in the default model.
MAR06131 | estrone 3-sulfate [extracellular] + HCO3- [cytosol] + S-glutathionyl-2-4-dinitrobenzene [cytosol] → estrone 3-sulfate [cytosol] + HCO3- [extracellular] + S-glutathionyl-2-4-dinitrobenzene [extracellular] | several | - | SLCO1B1 | 14579113, 11076396 Closed in the default model.
MAR06132 | estrone 3-sulfate [extracellular] + HCO3- [cytosol] + S-glutathionyl-ethacrynic acid [cytosol] → estrone 3-sulfate [cytosol] + HCO3- [extracellular] + S-glutathionyl-ethacrynic acid [extracellular] | several | - | SLCO1B1 | 14579113, 11076396 Closed in the default model.
MAR06248 | estrone 3-sulfate [extracellular] → estrone 3-sulfate [cytosol] | several | - | SLCO2B1 | 12883891, 12856180, 11023036, 1554704, 18021224, 4553030, 793184, 8725559, 8781017, 12739169 Closed in the default model.
MAR07946 | estrone 3-sulfate [extracellular] + 2 Na+ [extracellular] → estrone 3-sulfate [cytosol] + 2 Na+ [cytosol] | several | - | SLC10A1 or SLC10A2 | - Closed in the default model.
MAR09881: Estrone-Sulphate Transport by ABCa8 | ATP [cytosol] + estrone 3-sulfate [extracellular] + H2O [cytosol] → ADP [cytosol] + estrone 3-sulfate [cytosol] + H+ [cytosol] + Pi [cytosol] | several | - | ABCA8 | - Closed in the default model.
MAR08660 | cholate [extracellular] + 2 Na+ [extracellular] → cholate [cytosol] + 2 Na+ [cytosol] | several | - | SLC10A1 or SLC10A2 | - Closed in the default model.
MAR01666 | cholate [mitochondria] → cholate [cytosol] | several | 6.2.1.7 | SLC27A5 or SLC27A2 | 12543708
MAR01679 | 5beta-cholestane-3alpha,7alpha-diol [cytosol] → 5beta-cholestane-3alpha,7alpha-diol [mitochondria] | several | - | - | 12543708 Closed in the default model.
MAR01694 | 3alpha,7alpha-dihydroxy-5beta-cholestanate [cytosol] → 3alpha,7alpha-dihydroxy-5beta-cholestanate [mitochondria] | several | 2.3.1.176, 2.3.1.16 | ACAA1 or HADHB or MYO5B or ACAA2 | 12543708 Closed in the default model.
MAR00221: Lipid, Flip-Flop Intracellular Transport | 3alpha,7alpha-dihydroxy-5beta-cholestanate [mitochondria] → 3alpha,7alpha-dihydroxy-5beta-cholestanate [peroxisome] | several | 4.1.1.34 | - | 12840657 Closed in the default model.
MAR01695 | 3alpha,7alpha-dihydroxy-5beta-cholestanate [cytosol] → 3alpha,7alpha-dihydroxy-5beta-cholestanate [endoplasmic reticulum] | several | - | - | 12543708 Closed in the default model.
MAR01696 | 3alpha,7alpha-dihydroxy-5beta-cholestanate [cytosol] + ATP [cytosol] + H2O [cytosol] → 3alpha,7alpha-dihydroxy-5beta-cholestanate [peroxisome] + ADP [cytosol] + H+ [cytosol] + Pi [cytosol] | several | - | ABCD3 | 17173541 Closed in the default model.
MAR01701 | 25(R)DHCA-CoA [cytosol] ⇌ 25(R)DHCA-CoA [peroxisome] | several | - | - | 12543708
MAR01702 | 25(R)DHCA-CoA [endoplasmic reticulum] + 2 ATP [endoplasmic reticulum] + 2 H2O [endoplasmic reticulum] → 25(R)DHCA-CoA [peroxisome] + 2 ADP [endoplasmic reticulum] + 2 H+ [endoplasmic reticulum] + 2 Pi [endoplasmic reticulum] | several | - | - | 12543708, 17034878 Closed in the default model.
MAR01717 | chenodeoxycholoyl-CoA [cytosol] ⇌ chenodeoxycholoyl-CoA [peroxisome] | several | - | - | 10884298, 6469982
MAR01725 | chenodeoxycholoyl-CoA [cytosol] → chenodeoxycholoyl-CoA [endoplasmic reticulum] | several | - | - | 10884298, 6469982 Closed in the default model.
MAR01744 | 5beta-cholestan-3alpha,7alpha,12alpha,24(S)-tetrol [cytosol] → 5beta-cholestan-3alpha,7alpha,12alpha,24(S)-tetrol [mitochondria] | several | - | - | 12543708 Closed in the default model.
MAR01745 | 5beta-cholestan-3alpha,7alpha,24(S)-triol [cytosol] → 5beta-cholestan-3alpha,7alpha,24(S)-triol [mitochondria] | several | - | - | 12543708 Closed in the default model.
MAR01752 | tetraHCA [mitochondria] → tetraHCA [cytosol] | several | - | - | 12543708 Closed in the default model.
MAR01753 | 3,7,24THCA [mitochondria] → 3,7,24THCA [cytosol] | several | - | - | 12543708 Closed in the default model.
MAR01758 | 25(R)TetraHCA-CoA [cytosol] → 25(R)TetraHCA-CoA [peroxisome] | several | - | - | 12543708 Closed in the default model.
MAR01759 | 3,7,24THCA-CoA [cytosol] → 3,7,24THCA-CoA [peroxisome] | several | - | - | 12543708 Closed in the default model.
MAR01764 | 27-hydroxycholesterol [cytosol] → 27-hydroxycholesterol [mitochondria] | several | - | - | - Closed in the default model.
MAR01772 | 5beta-cholestane-3alpha,7alpha,12alpha,26-tetrol [cytosol] → 5beta-cholestane-3alpha,7alpha,12alpha,26-tetrol [mitochondria] | several | - | - | 12543708 Closed in the default model.
MAR01774 | 5beta-cholestane-3alpha,7alpha,26-triol [cytosol] → 5beta-cholestane-3alpha,7alpha,26-triol [mitochondria] | several | - | - | 12543708 Closed in the default model.
MAR01854 | chenodiol [cytosol] → chenodiol [endoplasmic reticulum] | several | - | - | 15975683 Closed in the default model.
MAR01857 | 2 ATP [peroxisome] + 2 H2O [peroxisome] + taurocholate [peroxisome] → 2 ADP [peroxisome] + 2 H+ [peroxisome] + 2 Pi [peroxisome] + taurocholate [extracellular] | several | - | - | 12663868, 14716480, 15209530, 15297262, 1599411, 17416343, 9068608 Closed in the default model.
MAR01855 | Na+ [extracellular] + taurocholate [extracellular] → Na+ [cytosol] + taurocholate [cytosol] | several | - | SLC10A1 | 6469982 Closed in the default model.
MAR01731: Bile Acid Intracellular Transport | taurocholate [extracellular] → taurocholate [cytosol] | several | 6.2.1.5 | - | - Closed in the default model.
MAR09906: Bile Acid Transport by ABCa8 | ATP [cytosol] + H2O [cytosol] + taurocholate [extracellular] → ADP [cytosol] + H+ [cytosol] + Pi [cytosol] + taurocholate [cytosol] | several | - | ABCA8 | - Closed in the default model.
MAR01861 | 2 ATP [peroxisome] + 2 H2O [peroxisome] + taurochenodeoxycholate [peroxisome] → 2 ADP [peroxisome] + 2 H+ [peroxisome] + 2 Pi [peroxisome] + taurochenodeoxycholate [extracellular] | several | - | - | 15297262, 17416343 Closed in the default model.
MAR01733: Bile Acid Intracellular Transport | taurochenodeoxycholate [extracellular] → taurochenodeoxycholate [cytosol] | several | 4.2.1.17 | - | - Closed in the default model.
MAR04271 | NADH [mitochondria] + NADP+ [mitochondria] + H+ [inner mitochondria] → H+ [mitochondria] + NAD+ [mitochondria] + NADPH [mitochondria] | several | 1.6.1.1, 1.6.1.2 | NNT | 10216162, 12223207
MAR00004 | 1-acylglycerol-chylomicron pool [extracellular] → 1-acylglycerol-chylomicron pool [cytosol] | several | - | - | - Closed in the default model.
MAR00015 | NEFA blood pool in → 0.0048 (10Z)-heptadecenoic acid + 0.0016 (11Z,14Z)-eicosadienoic acid + 0.0016 (11Z,14Z,17Z)-eicosatrienoic acid + 0.0001 (13Z)-eicosenoic acid + 0.0001 (13Z)-octadecenoic acid + 0.0001 (13Z,16Z)-docosadienoic acid + 0.0001 (4Z,7Z,10Z,13Z,16Z)-DPA + 0.0001 (6Z,9Z)-octadecadienoic acid + 0.0001 (6Z,9Z,12Z,15Z,18Z)-TPA + 0.0001 (6Z,9Z,12Z,15Z,18Z,21Z)-THA + 0.0001 (7Z)-octadecenoic acid + 0.0001 (7Z)-tetradecenoic acid + 0.0001 (9E)-tetradecenoic acid + 0.0001 (9Z,12Z,15Z,18Z)-TTA + 0.0001 (9Z,12Z,15Z,18Z,21Z)-TPA + 0.0001 10,13,16,19-docosatetraenoic acid + 0.0001 10,13,16-docosatriynoic acid + 0.0001 12,15,18,21-tetracosatetraenoic acid + 0.0001 13,16,19-docosatrienoic acid + 0.0001 7-palmitoleic acid + 0.0001 8,11-eicosadienoic acid + 0.0001 9-eicosenoic acid + 0.0001 9-heptadecylenic acid + 0.0017 adrenic acid + 0.0137 arachidonate + 0.0007 behenic acid + 0.0005 cerotic acid + 0.0001 cis-cetoleic acid + 0.0002 cis-erucic acid + 0.0001 cis-gondoic acid + 0.0001 cis-vaccenic acid + 0.0046 DHA + 0.0025 dihomo-gamma-linolenate + 0.0019 DPA + 0.0011 eicosanoate + 0.0001 elaidate + 0.002 EPA + 0.0048 gamma-linolenate + 0.0001 henicosanoic acid + 0.0034 lauric acid + 0.0012 lignocerate + 0.071 linoleate + 0.0005 linolenate + 0.0056 margaric acid + 0.0005 mead acid + 0.0283 myristic acid + 0.0003 nervonic acid + 0.0001 nonadecylic acid + 0.3746 oleate + 0.0001 omega-3-arachidonic acid + 0.2949 palmitate + 0.0686 palmitolate + 0.003 pentadecylic acid + 0.0001 physeteric acid + 0.1031 stearate + 0.0001 stearidonic acid + 0.0002 tricosanoic acid + 0.0001 tridecylic acid + 0.0001 ximenic acid | extracellular | - | - | - Closed in the default model.
MAR00240 | (10Z)-heptadecenoic acid [extracellular] → (10Z)-heptadecenoic acid [cytosol] | several | - | SLC27A6 or FABP3 or SLC27A1 or CD36 or SLC27A3 or FABP2 or FABP1 or FABP7 or FABP5 or SLC27A4 or FABP6 or FABP4 or FABP12 or FABP9 | - Closed in the default model.
MAR00243 | (10Z)-heptadecenoic acid [cytosol] + ATP [cytosol] + H2O [cytosol] → (10Z)-heptadecenoic acid [extracellular] + ADP [cytosol] + H+ [cytosol] + Pi [cytosol] | several | - | ABCA1 | -
MAR00428 | (11Z,14Z)-eicosadienoic acid [extracellular] → (11Z,14Z)-eicosadienoic acid [cytosol] | several | - | SLC27A6 or FABP3 or SLC27A1 or CD36 or SLC27A3 or FABP2 or FABP1 or FABP7 or FABP5 or SLC27A4 or FABP6 or FABP4 or FABP12 or FABP9 | - Closed in the default model.
MAR00431 | (11Z,14Z)-eicosadienoic acid [cytosol] + ATP [cytosol] + H2O [cytosol] → (11Z,14Z)-eicosadienoic acid [extracellular] + ADP [cytosol] + H+ [cytosol] + Pi [cytosol] | several | - | ABCA1 | - Closed in the default model.
MAR00380 | (11Z,14Z,17Z)-eicosatrienoic acid [extracellular] → (11Z,14Z,17Z)-eicosatrienoic acid [cytosol] | several | - | SLC27A6 or FABP3 or SLC27A1 or CD36 or SLC27A3 or FABP2 or FABP1 or FABP7 or FABP5 or SLC27A4 or FABP6 or FABP4 or FABP12 or FABP9 | - Closed in the default model.
MAR00383 | (11Z,14Z,17Z)-eicosatrienoic acid [cytosol] + ATP [cytosol] + H2O [cytosol] → (11Z,14Z,17Z)-eicosatrienoic acid [extracellular] + ADP [cytosol] + H+ [cytosol] + Pi [cytosol] | several | - | ABCA1 | -
MAR00288 | (13Z)-eicosenoic acid [extracellular] → (13Z)-eicosenoic acid [cytosol] | several | - | SLC27A6 or FABP3 or SLC27A1 or CD36 or SLC27A3 or FABP2 or FABP1 or FABP7 or FABP5 or SLC27A4 or FABP6 or FABP4 or FABP12 or FABP9 | -
MAR00291 | (13Z)-eicosenoic acid [cytosol] + ATP [cytosol] + H2O [cytosol] → (13Z)-eicosenoic acid [extracellular] + ADP [cytosol] + H+ [cytosol] + Pi [cytosol] | several | - | ABCA1 | - Closed in the default model.
MAR00254 | (13Z)-octadecenoic acid [extracellular] → (13Z)-octadecenoic acid [cytosol] | several | - | SLC27A6 or FABP3 or SLC27A1 or CD36 or SLC27A3 or FABP2 or FABP1 or FABP7 or FABP5 or SLC27A4 or FABP6 or FABP4 or FABP12 or FABP9 | - Closed in the default model.
MAR00257 | (13Z)-octadecenoic acid [cytosol] + ATP [cytosol] + H2O [cytosol] → (13Z)-octadecenoic acid [extracellular] + ADP [cytosol] + H+ [cytosol] + Pi [cytosol] | several | - | ABCA1 | - Closed in the default model.
MAR00432 | (13Z,16Z)-docosadienoic acid [extracellular] → (13Z,16Z)-docosadienoic acid [cytosol] | several | - | SLC27A6 or FABP3 or SLC27A1 or CD36 or SLC27A3 or FABP2 or FABP1 or FABP7 or FABP5 or SLC27A4 or FABP6 or FABP4 or FABP12 or FABP9 | - Closed in the default model.
MAR00435 | (13Z,16Z)-docosadienoic acid [cytosol] + ATP [cytosol] + H2O [cytosol] → (13Z,16Z)-docosadienoic acid [extracellular] + ADP [cytosol] + H+ [cytosol] + Pi [cytosol] | several | - | ABCA1 | -
MAR00424 | (4Z,7Z,10Z,13Z,16Z)-DPA [extracellular] → (4Z,7Z,10Z,13Z,16Z)-DPA [cytosol] | several | - | SLC27A6 or FABP3 or SLC27A1 or CD36 or SLC27A3 or FABP2 or FABP1 or FABP7 or FABP5 or SLC27A4 or FABP6 or FABP4 or FABP12 or FABP9 | - Closed in the default model.
MAR00427 | (4Z,7Z,10Z,13Z,16Z)-DPA [cytosol] + ATP [cytosol] + H2O [cytosol] → (4Z,7Z,10Z,13Z,16Z)-DPA [extracellular] + ADP [cytosol] + H+ [cytosol] + Pi [cytosol] | several | - | ABCA1 | - Closed in the default model.
MAR00274 | (6Z,9Z)-octadecadienoic acid [extracellular] → (6Z,9Z)-octadecadienoic acid [cytosol] | several | - | SLC27A6 or FABP3 or SLC27A1 or CD36 or SLC27A3 or FABP2 or FABP1 or FABP7 or FABP5 or SLC27A4 or FABP6 or FABP4 or FABP12 or FABP9 | - Closed in the default model.
MAR00277 | (6Z,9Z)-octadecadienoic acid [cytosol] + ATP [cytosol] + H2O [cytosol] → (6Z,9Z)-octadecadienoic acid [extracellular] + ADP [cytosol] + H+ [cytosol] + Pi [cytosol] | several | - | ABCA1 | - Closed in the default model.
MAR00420 | (6Z,9Z,12Z,15Z,18Z)-TPA [extracellular] → (6Z,9Z,12Z,15Z,18Z)-TPA [cytosol] | several | - | SLC27A6 or FABP3 or SLC27A1 or CD36 or SLC27A3 or FABP2 or FABP1 or FABP7 or FABP5 or SLC27A4 or FABP6 or FABP4 or FABP12 or FABP9 | -
MAR00423 | (6Z,9Z,12Z,15Z,18Z)-TPA [cytosol] + ATP [cytosol] + H2O [cytosol] → (6Z,9Z,12Z,15Z,18Z)-TPA [extracellular] + ADP [cytosol] + H+ [cytosol] + Pi [cytosol] | several | - | ABCA1 | - Closed in the default model.
MAR00372 | (6Z,9Z,12Z,15Z,18Z,21Z)-THA [extracellular] → (6Z,9Z,12Z,15Z,18Z,21Z)-THA [cytosol] | several | - | SLC27A6 or FABP3 or SLC27A1 or CD36 or SLC27A3 or FABP2 or FABP1 or FABP7 or FABP5 or SLC27A4 or FABP6 or FABP4 or FABP12 or FABP9 | -
MAR00375 | (6Z,9Z,12Z,15Z,18Z,21Z)-THA [cytosol] + ATP [cytosol] + H2O [cytosol] → (6Z,9Z,12Z,15Z,18Z,21Z)-THA [extracellular] + ADP [cytosol] + H+ [cytosol] + Pi [cytosol] | several | - | ABCA1 | - Closed in the default model.
MAR00270 | (7Z)-octadecenoic acid [extracellular] → (7Z)-octadecenoic acid [cytosol] | several | - | SLC27A6 or FABP3 or SLC27A1 or CD36 or SLC27A3 or FABP2 or FABP1 or FABP7 or FABP5 or SLC27A4 or FABP6 or FABP4 or FABP12 or FABP9 | - Closed in the default model.
MAR00273 | (7Z)-octadecenoic acid [cytosol] + ATP [cytosol] + H2O [cytosol] → (7Z)-octadecenoic acid [extracellular] + ADP [cytosol] + H+ [cytosol] + Pi [cytosol] | several | - | ABCA1 | - Closed in the default model.
MAR00203 | (7Z)-tetradecenoic acid [extracellular] → (7Z)-tetradecenoic acid [cytosol] | several | - | SLC27A6 or FABP3 or SLC27A1 or CD36 or SLC27A3 or FABP2 or FABP1 or FABP7 or FABP5 or SLC27A4 or FABP6 or FABP4 or FABP12 or FABP9 | - Closed in the default model.
MAR00207 | (7Z)-tetradecenoic acid [cytosol] + ATP [cytosol] + H2O [cytosol] → (7Z)-tetradecenoic acid [extracellular] + ADP [cytosol] + H+ [cytosol] + Pi [cytosol] | several | - | ABCA1 | - Closed in the default model.
MAR00199 | (9E)-tetradecenoic acid [extracellular] → (9E)-tetradecenoic acid [cytosol] | several | - | SLC27A6 or FABP3 or SLC27A1 or CD36 or SLC27A3 or FABP2 or FABP1 or FABP7 or FABP5 or SLC27A4 or FABP6 or FABP4 or FABP12 or FABP9 | - Closed in the default model.
MAR00202 | (9E)-tetradecenoic acid [cytosol] + ATP [cytosol] + H2O [cytosol] → (9E)-tetradecenoic acid [extracellular] + ADP [cytosol] + H+ [cytosol] + Pi [cytosol] | several | - | ABCA1 | - Closed in the default model.
MAR00416 | (9Z,12Z,15Z,18Z)-TTA [extracellular] → (9Z,12Z,15Z,18Z)-TTA [cytosol] | several | - | SLC27A6 or FABP3 or SLC27A1 or CD36 or SLC27A3 or FABP2 or FABP1 or FABP7 or FABP5 or SLC27A4 or FABP6 or FABP4 or FABP12 or FABP9 | - Closed in the default model.
MAR00419 | (9Z,12Z,15Z,18Z)-TTA [cytosol] + ATP [cytosol] + H2O [cytosol] → (9Z,12Z,15Z,18Z)-TTA [extracellular] + ADP [cytosol] + H+ [cytosol] + Pi [cytosol] | several | - | ABCA1 | - Closed in the default model.
MAR00368 | (9Z,12Z,15Z,18Z,21Z)-TPA [extracellular] → (9Z,12Z,15Z,18Z,21Z)-TPA [cytosol] | several | - | SLC27A6 or FABP3 or SLC27A1 or CD36 or SLC27A3 or FABP2 or FABP1 or FABP7 or FABP5 or SLC27A4 or FABP6 or FABP4 or FABP12 or FABP9 | - Closed in the default model.
MAR00371 | (9Z,12Z,15Z,18Z,21Z)-TPA [cytosol] + ATP [cytosol] + H2O [cytosol] → (9Z,12Z,15Z,18Z,21Z)-TPA [extracellular] + ADP [cytosol] + H+ [cytosol] + Pi [cytosol] | several | - | ABCA1 | - Closed in the default model.
MAR00388 | 10,13,16,19-docosatetraenoic acid [extracellular] → 10,13,16,19-docosatetraenoic acid [cytosol] | several | - | SLC27A6 or FABP3 or SLC27A1 or CD36 or SLC27A3 or FABP2 or FABP1 or FABP7 or FABP5 or SLC27A4 or FABP6 or FABP4 or FABP12 or FABP9 | - Closed in the default model.
MAR00391 | 10,13,16,19-docosatetraenoic acid [cytosol] + ATP [cytosol] + H2O [cytosol] → 10,13,16,19-docosatetraenoic acid [extracellular] + ADP [cytosol] + H+ [cytosol] + Pi [cytosol] | several | - | ABCA1 | - Closed in the default model.
MAR00436 | 10,13,16-docosatriynoic acid [extracellular] → 10,13,16-docosatriynoic acid [cytosol] | several | - | SLC27A6 or FABP3 or SLC27A1 or CD36 or SLC27A3 or FABP2 or FABP1 or FABP7 or FABP5 or SLC27A4 or FABP6 or FABP4 or FABP12 or FABP9 | - Closed in the default model.
MAR00439 | 10,13,16-docosatriynoic acid [cytosol] + ATP [cytosol] + H2O [cytosol] → 10,13,16-docosatriynoic acid [extracellular] + ADP [cytosol] + H+ [cytosol] + Pi [cytosol] | several | - | ABCA1 | -
MAR00392 | 12,15,18,21-tetracosatetraenoic acid [extracellular] → 12,15,18,21-tetracosatetraenoic acid [cytosol] | several | - | SLC27A6 or FABP3 or SLC27A1 or CD36 or SLC27A3 or FABP2 or FABP1 or FABP7 or FABP5 or SLC27A4 or FABP6 or FABP4 or FABP12 or FABP9 | - Closed in the default model.
MAR00395 | 12,15,18,21-tetracosatetraenoic acid [cytosol] + ATP [cytosol] + H2O [cytosol] → 12,15,18,21-tetracosatetraenoic acid [extracellular] + ADP [cytosol] + H+ [cytosol] + Pi [cytosol] | several | - | ABCA1 | -
MAR00384 | 13,16,19-docosatrienoic acid [extracellular] → 13,16,19-docosatrienoic acid [cytosol] | several | - | SLC27A6 or FABP3 or SLC27A1 or CD36 or SLC27A3 or FABP2 or FABP1 or FABP7 or FABP5 or SLC27A4 or FABP6 or FABP4 or FABP12 or FABP9 | - Closed in the default model.
MAR00387 | 13,16,19-docosatrienoic acid [cytosol] + ATP [cytosol] + H2O [cytosol] → 13,16,19-docosatrienoic acid [extracellular] + ADP [cytosol] + H+ [cytosol] + Pi [cytosol] | several | - | ABCA1 | -
MAR00232 | 7-palmitoleic acid [extracellular] → 7-palmitoleic acid [cytosol] | several | - | SLC27A6 or FABP3 or SLC27A1 or CD36 or SLC27A3 or FABP2 or FABP1 or FABP7 or FABP5 or SLC27A4 or FABP6 or FABP4 or FABP12 or FABP9 | - Closed in the default model.
MAR00235 | 7-palmitoleic acid [cytosol] + ATP [cytosol] + H2O [cytosol] → 7-palmitoleic acid [extracellular] + ADP [cytosol] + H+ [cytosol] + Pi [cytosol] | several | - | ABCA1 | - Closed in the default model.
MAR00300 | 8,11-eicosadienoic acid [extracellular] → 8,11-eicosadienoic acid [cytosol] | several | - | SLC27A6 or FABP3 or SLC27A1 or CD36 or SLC27A3 or FABP2 or FABP1 or FABP7 or FABP5 or SLC27A4 or FABP6 or FABP4 or FABP12 or FABP9 | - Closed in the default model.
MAR00303 | 8,11-eicosadienoic acid [cytosol] + ATP [cytosol] + H2O [cytosol] → 8,11-eicosadienoic acid [extracellular] + ADP [cytosol] + H+ [cytosol] + Pi [cytosol] | several | - | ABCA1 | - Closed in the default model.
MAR00296 | 9-eicosenoic acid [extracellular] → 9-eicosenoic acid [cytosol] | several | - | SLC27A6 or FABP3 or SLC27A1 or CD36 or SLC27A3 or FABP2 or FABP1 or FABP7 or FABP5 or SLC27A4 or FABP6 or FABP4 or FABP12 or FABP9 | - Closed in the default model.
MAR00299 | 9-eicosenoic acid [cytosol] + ATP [cytosol] + H2O [cytosol] → 9-eicosenoic acid [extracellular] + ADP [cytosol] + H+ [cytosol] + Pi [cytosol] | several | - | ABCA1 | -
MAR00244 | 9-heptadecylenic acid [extracellular] → 9-heptadecylenic acid [cytosol] | several | - | SLC27A6 or FABP3 or SLC27A1 or CD36 or SLC27A3 or FABP2 or FABP1 or FABP7 or FABP5 or SLC27A4 or FABP6 or FABP4 or FABP12 or FABP9 | - Closed in the default model.
MAR00247 | 9-heptadecylenic acid [cytosol] + ATP [cytosol] + H2O [cytosol] → 9-heptadecylenic acid [extracellular] + ADP [cytosol] + H+ [cytosol] + Pi [cytosol] | several | - | ABCA1 | - Closed in the default model.
MAR00412 | adrenic acid [extracellular] → adrenic acid [cytosol] | several | - | SLC27A6 or FABP3 or SLC27A1 or CD36 or SLC27A3 or FABP2 or FABP1 or FABP7 or FABP5 or SLC27A4 or FABP6 or FABP4 or FABP12 or FABP9 | - Closed in the default model.
MAR00415 | adrenic acid [cytosol] + ATP [cytosol] + H2O [cytosol] → ADP [cytosol] + adrenic acid [extracellular] + H+ [cytosol] + Pi [cytosol] | several | - | ABCA1 | -
MAR08944 | adrenic acid [extracellular] + Na+ [extracellular] → adrenic acid [cytosol] + Na+ [cytosol] | several | 6.2.1.- | SLC27A6 or SLC27A1 or SLC27A3 or SLC27A4 | - Closed in the default model.
MAR00312 | behenic acid [extracellular] → behenic acid [cytosol] | several | - | SLC27A6 or FABP3 or SLC27A1 or CD36 or SLC27A3 or FABP2 or FABP1 or FABP7 or FABP5 or SLC27A4 or FABP6 or FABP4 or FABP12 or FABP9 | - Closed in the default model.
MAR00317 | ATP [cytosol] + behenic acid [cytosol] + H2O [cytosol] → ADP [cytosol] + behenic acid [extracellular] + H+ [cytosol] + Pi [cytosol] | several | - | ABCA1 | -
MAR00340 | cerotic acid [extracellular] → cerotic acid [cytosol] | several | - | SLC27A6 or FABP3 or SLC27A1 or CD36 or SLC27A3 or FABP2 or FABP1 or FABP7 or FABP5 or SLC27A4 or FABP6 or FABP4 or FABP12 or FABP9 | -
MAR00343 | ATP [cytosol] + cerotic acid [cytosol] + H2O [cytosol] → ADP [cytosol] + cerotic acid [extracellular] + H+ [cytosol] + Pi [cytosol] | several | - | ABCA1 | - Closed in the default model.
MAR00322 | cis-cetoleic acid [extracellular] → cis-cetoleic acid [cytosol] | several | - | SLC27A6 or FABP3 or SLC27A1 or CD36 or SLC27A3 or FABP2 or FABP1 or FABP7 or FABP5 or SLC27A4 or FABP6 or FABP4 or FABP12 or FABP9 | - Closed in the default model.
MAR00325 | ATP [cytosol] + cis-cetoleic acid [cytosol] + H2O [cytosol] → ADP [cytosol] + cis-cetoleic acid [extracellular] + H+ [cytosol] + Pi [cytosol] | several | - | ABCA1 | -
MAR00318 | cis-erucic acid [extracellular] → cis-erucic acid [cytosol] | several | - | SLC27A6 or FABP3 or SLC27A1 or CD36 or SLC27A3 or FABP2 or FABP1 or FABP7 or FABP5 or SLC27A4 or FABP6 or FABP4 or FABP12 or FABP9 | -
MAR00321 | ATP [cytosol] + cis-erucic acid [cytosol] + H2O [cytosol] → ADP [cytosol] + cis-erucic acid [extracellular] + H+ [cytosol] + Pi [cytosol] | several | - | ABCA1 | - Closed in the default model.
MAR00292 | cis-gondoic acid [extracellular] → cis-gondoic acid [cytosol] | several | - | SLC27A6 or FABP3 or SLC27A1 or CD36 or SLC27A3 or FABP2 or FABP1 or FABP7 or FABP5 or SLC27A4 or FABP6 or FABP4 or FABP12 or FABP9 | - Closed in the default model.
MAR00295 | ATP [cytosol] + cis-gondoic acid [cytosol] + H2O [cytosol] → ADP [cytosol] + cis-gondoic acid [extracellular] + H+ [cytosol] + Pi [cytosol] | several | - | ABCA1 | -
MAR11577: Transport of 11-Cis-Eicosenoate, Active | ATP [cytosol] + cis-gondoic acid [extracellular] + H2O [cytosol] → ADP [cytosol] + cis-gondoic acid [cytosol] + H+ [cytosol] + Pi [cytosol] | several | - | SLC27A5 or SLC27A6 or SLC27A1 or SLC27A2 or SLC27A3 or SLC27A4 | 16868315, 17901542, 16357361, 17495600 Closed in the default model.
MAR00258 | cis-vaccenic acid [extracellular] → cis-vaccenic acid [cytosol] | several | - | SLC27A6 or FABP3 or SLC27A1 or CD36 or SLC27A3 or FABP2 or FABP1 or FABP7 or FABP5 or SLC27A4 or FABP6 or FABP4 or FABP12 or FABP9 | - Closed in the default model.
MAR00261 | ATP [cytosol] + cis-vaccenic acid [cytosol] + H2O [cytosol] → ADP [cytosol] + cis-vaccenic acid [extracellular] + H+ [cytosol] + Pi [cytosol] | several | - | ABCA1 | -
MAR00376 | DHA [extracellular] → DHA [cytosol] | several | - | SLC27A6 or FABP3 or SLC27A1 or CD36 or SLC27A3 or FABP2 or FABP1 or FABP7 or FABP5 or SLC27A4 or FABP6 or FABP4 or FABP12 or FABP9 | - Closed in the default model.
MAR00379 | ATP [cytosol] + DHA [cytosol] + H2O [cytosol] → ADP [cytosol] + DHA [extracellular] + H+ [cytosol] + Pi [cytosol] | several | - | ABCA1 | -
MAR08945 | DHA [extracellular] + Na+ [extracellular] → DHA [cytosol] + Na+ [cytosol] | several | 6.2.1.- | SLC27A6 or SLC27A1 or SLC27A3 or SLC27A4 | - Closed in the default model.
MAR00364 | DPA [extracellular] → DPA [cytosol] | several | - | SLC27A6 or FABP3 or SLC27A1 or CD36 or SLC27A3 or FABP2 or FABP1 or FABP7 or FABP5 or SLC27A4 or FABP6 or FABP4 or FABP12 or FABP9 | -
MAR00367 | ATP [cytosol] + DPA [cytosol] + H2O [cytosol] → ADP [cytosol] + DPA [extracellular] + H+ [cytosol] + Pi [cytosol] | several | - | ABCA1 | - Closed in the default model.
MAR00282 | eicosanoate [extracellular] → eicosanoate [cytosol] | several | - | SLC27A6 or FABP3 or SLC27A1 or CD36 or SLC27A3 or FABP2 or FABP1 or FABP7 or FABP5 or SLC27A4 or FABP6 or FABP4 or FABP12 or FABP9 | - Closed in the default model.
MAR00287 | ATP [cytosol] + eicosanoate [cytosol] + H2O [cytosol] → ADP [cytosol] + eicosanoate [extracellular] + H+ [cytosol] + Pi [cytosol] | several | - | ABCA1 | -
MAR08942 | eicosanoate [extracellular] + Na+ [extracellular] → eicosanoate [cytosol] + Na+ [cytosol] | several | 6.2.1.- | SLC27A6 or SLC27A1 or SLC27A3 or SLC27A4 | - Closed in the default model.
MAR07807: Uptake of Arachidate | ATP [cytosol] + CoA [cytosol] + eicosanoate [extracellular] → AMP [cytosol] + eicosanoyl-CoA [cytosol] + PPi [cytosol] | several | - | - | 10518211, 20086080, 12856180, 26635907 Closed in the default model.
MAR00075: Fatty Acid Intracellular Transport | eicosanoyl-CoA [cytosol] ⇌ eicosanoyl-CoA [peroxisome] | several | - | - | -
MAR00266 | elaidate [extracellular] → elaidate [cytosol] | several | - | SLC27A6 or FABP3 or SLC27A1 or CD36 or SLC27A3 or FABP2 or FABP1 or FABP7 or FABP5 or SLC27A4 or FABP6 or FABP4 or FABP12 or FABP9 | 12856180, 12883891, 11023036, 1554704, 18021224, 4553030, 793184, 8725559, 8781017, 12739169 Closed in the default model.
MAR00269 | ATP [cytosol] + elaidate [cytosol] + H2O [cytosol] → ADP [cytosol] + elaidate [extracellular] + H+ [cytosol] + Pi [cytosol] | several | - | ABCA1 | 16858612
MAR00360 | EPA [extracellular] → EPA [cytosol] | several | - | SLC27A6 or FABP3 or SLC27A1 or CD36 or SLC27A3 or FABP2 or FABP1 or FABP7 or FABP5 or SLC27A4 or FABP6 or FABP4 or FABP12 or FABP9 | -
MAR00363 | ATP [cytosol] + EPA [cytosol] + H2O [cytosol] → ADP [cytosol] + EPA [extracellular] + H+ [cytosol] + Pi [cytosol] | several | - | ABCA1 | - Closed in the default model.
MAR02575 | EPA [cytosol] ⇌ EPA [peroxisome] | several | - | - | -
MAR02564 | EPA [cytosol] ⇌ EPA [nucleus] | several | - | - | -
MAR02585 | EPA + H+ + NADPH + O2 → (18R)-HEPE + H2O + NADP+ | cytosol | 1.14.99.1 | PTGS2 or PTGS1 | -
MAR11792: Transport (ATP-Dependent) into Extracellular Space | (18R)-HEPE [cytosol] + ATP [cytosol] + H2O [cytosol] → ADP [cytosol] + H+ [cytosol] + Pi [cytosol] + (18R)-HEPE [extracellular] | several | 3.6.3.44 | ABCC1 or ABCC4 | 18353444, 23945567
MAR02569 | EPA [cytosol] ⇌ EPA [endoplasmic reticulum] | several | - | - | -
MAR00308 | henicosanoic acid [extracellular] → henicosanoic acid [cytosol] | several | - | SLC27A6 or FABP3 or SLC27A1 or CD36 or SLC27A3 or FABP2 or FABP1 or FABP7 or FABP5 or SLC27A4 or FABP6 or FABP4 or FABP12 or FABP9 | -
MAR00311 | ATP [cytosol] + H2O [cytosol] + henicosanoic acid [cytosol] → ADP [cytosol] + H+ [cytosol] + henicosanoic acid [extracellular] + Pi [cytosol] | several | - | ABCA1 | - Closed in the default model.
MAR00187 | lauric acid [extracellular] → lauric acid [cytosol] | several | - | SLC27A6 or FABP3 or SLC27A1 or CD36 or SLC27A3 or FABP2 or FABP1 or FABP7 or FABP5 or SLC27A4 or FABP6 or FABP4 or FABP12 or FABP9 | 12856180, 12883891, 11023036, 1554704, 18021224, 4553030, 793184, 8725559, 8781017, 12739169 Closed in the default model.
MAR00190 | ATP [cytosol] + H2O [cytosol] + lauric acid [cytosol] → ADP [cytosol] + H+ [cytosol] + lauric acid [extracellular] + Pi [cytosol] | several | - | CA12 or CA2 or CA9 or CA14 or CA6 or CA1 or NAE1 or CA3 or ABCA1 or AP1G1 or CA4 or CA7 or CA5B or CA5A or CA8 or CA13 | 16858612
MAR00330 | lignocerate [extracellular] → lignocerate [cytosol] | several | - | SLC27A6 or FABP3 or SLC27A1 or CD36 or SLC27A3 or FABP2 or FABP1 or FABP7 or FABP5 or SLC27A4 or FABP6 or FABP4 or FABP12 or FABP9 | 12856180, 12883891, 11023036, 1554704, 18021224, 4553030, 793184, 8725559, 8781017, 12739169 Closed in the default model.
MAR00335 | ATP [cytosol] + H2O [cytosol] + lignocerate [cytosol] → ADP [cytosol] + H+ [cytosol] + lignocerate [extracellular] + Pi [cytosol] | several | - | ABCA1 | 16858612 Closed in the default model.
MAR08946 | lignocerate [extracellular] + Na+ [extracellular] → lignocerate [cytosol] + Na+ [cytosol] | several | 6.2.1.- | SLC27A6 or SLC27A1 or SLC27A3 or SLC27A4 | - Closed in the default model.
MAR09894: Lignocerate Transport by FATP | ATP [cytosol] + CoA [cytosol] + lignocerate [extracellular] → AMP [cytosol] + PPi [cytosol] + tetracosanoyl-CoA [cytosol] | several | - | SLC27A1 or SLC27A2 | -
MAR03019 | tetracosanoyl-CoA [cytosol] ⇌ tetracosanoyl-CoA [peroxisome] | several | - | ABCD1 | -
MAR06596: Transport of Lignocericyl Coenzyme A from Cytosol to Peroxisome. | ATP [cytosol] + H2O [cytosol] + tetracosanoyl-CoA [cytosol] → ADP [cytosol] + H+ [cytosol] + Pi [cytosol] + tetracosanoyl-CoA [peroxisome] | several | - | ABCD1 and ABCD2 | 17039367, 11248239, 18854420 Closed in the default model.
MAR00396 | linoleate [extracellular] → linoleate [cytosol] | several | - | SLC27A6 or FABP3 or SLC27A1 or CD36 or SLC27A3 or FABP2 or FABP1 or FABP7 or FABP5 or SLC27A4 or FABP6 or FABP4 or FABP12 or FABP9 | 12883891, 12856180, 11023036, 1554704, 18021224, 4553030, 793184, 8725559, 8781017, 12739169
MAR00399 | ATP [cytosol] + H2O [cytosol] + linoleate [cytosol] → ADP [cytosol] + H+ [cytosol] + linoleate [extracellular] + Pi [cytosol] | several | - | ABCA1 | 16858612 Closed in the default model.
MAR07152: Uptake of Linoleic Acid | ATP [cytosol] + CoA [cytosol] + linoleate [extracellular] → AMP [cytosol] + linoleoyl-CoA [cytosol] + PPi [cytosol] | several | - | SLC27A4 | 10518211, 20086080, 12856180, 26635907 Closed in the default model.
MAR03013 | ATP [cytosol] + H2O [cytosol] + linoleoyl-CoA [cytosol] → ADP [cytosol] + H+ [cytosol] + linoleoyl-CoA [peroxisome] + Pi [cytosol] | several | - | IDH3G or PDZD4 or ABCD1 or SLC6A8 or PNCK or DUSP9 or SSR4 or SRPK3 or BCAP31 or PLXNB3 or L1CAM | 18619829
MAR02331: Transport Reaction | linoleoyl-CoA [cytosol] ⇌ linoleoyl-CoA [endoplasmic reticulum] | several | 2.3.1.15 | - | 17466261
MAR00236 | margaric acid [extracellular] → margaric acid [cytosol] | several | - | SLC27A6 or FABP3 or SLC27A1 or CD36 or SLC27A3 or FABP2 or FABP1 or FABP7 or FABP5 or SLC27A4 or FABP6 or FABP4 or FABP12 or FABP9 | -
MAR00239 | ATP [cytosol] + H2O [cytosol] + margaric acid [cytosol] → ADP [cytosol] + H+ [cytosol] + margaric acid [extracellular] + Pi [cytosol] | several | - | ABCA1 | - Closed in the default model.
MAR00304 | mead acid [extracellular] → mead acid [cytosol] | several | - | SLC27A6 or FABP3 or SLC27A1 or CD36 or SLC27A3 or FABP2 or FABP1 or FABP7 or FABP5 or SLC27A4 or FABP6 or FABP4 or FABP12 or FABP9 | - Closed in the default model.
MAR00307 | ATP [cytosol] + H2O [cytosol] + mead acid [cytosol] → ADP [cytosol] + H+ [cytosol] + mead acid [extracellular] + Pi [cytosol] | several | - | ABCA1 | -
MAR00195 | myristic acid [extracellular] → myristic acid [cytosol] | several | - | SLC27A6 or FABP3 or SLC27A1 or CD36 or SLC27A3 or FABP2 or FABP1 or FABP7 or FABP5 or SLC27A4 or FABP6 or FABP4 or FABP12 or FABP9 | 12856180, 12883891, 11023036, 1554704, 18021224, 4553030, 793184, 8725559, 8781017, 12739169 Closed in the default model.
MAR00198 | ATP [cytosol] + H2O [cytosol] + myristic acid [cytosol] → ADP [cytosol] + H+ [cytosol] + myristic acid [extracellular] + Pi [cytosol] | several | - | ABCA1 | 16858612
MAR08996: Uptake of Hexadecanoate | ATP [cytosol] + CoA [cytosol] + myristic acid [extracellular] → AMP [cytosol] + myristoyl-CoA [cytosol] + PPi [cytosol] | several | - | - | 10518211, 20086080, 12856180, 26635907 Closed in the default model.
MAR00017 | SMCFA-blood-pool → 0.125 butyrate + 0.125 decanoic acid + 0.125 heptylic acid + 0.125 hexanoic acid + 0.125 nonanoic acid + 0.125 octanoic acid + 0.125 undecylic acid + 0.125 valeric acid | extracellular | - | - | - Closed in the default model.
MAR00179 | decanoic acid [extracellular] ⇌ decanoic acid [cytosol] | several | - | SLC27A6 or FABP3 or SLC27A1 or CD36 or SLC27A3 or FABP2 or FABP1 or FABP7 or FABP5 or SLC27A4 or FABP6 or FABP4 or FABP12 or FABP9 | 12856180, 12883891, 11023036, 1554704, 18021224, 4553030, 793184, 8725559, 8781017, 12739169
MAR02386: ATP-Binding Cassette (ABC) Tcdb:3.A.1.211.1 | ATP [cytosol] + decanoic acid [cytosol] + H2O [cytosol] → ADP [cytosol] + decanoic acid [extracellular] + H+ [cytosol] + Pi [cytosol] | several | 1.3.1.27 | ABCA1 | 16858612 Closed in the default model.
MAR00170 | heptylic acid [extracellular] → heptylic acid [cytosol] | several | - | SLC27A6 or FABP3 or SLC27A1 or CD36 or SLC27A3 or FABP2 or FABP1 or FABP7 or FABP5 or SLC27A4 or FABP6 or FABP4 or FABP12 or FABP9 | - Closed in the default model.
MAR00167 | hexanoic acid [extracellular] ⇌ hexanoic acid [cytosol] | several | - | SLC27A6 or FABP3 or SLC27A1 or CD36 or SLC27A3 or FABP2 or FABP1 or FABP7 or FABP5 or SLC27A4 or FABP6 or FABP4 or FABP12 or FABP9 | -
MAR00176 | nonanoic acid [extracellular] → nonanoic acid [cytosol] | several | - | SLC27A6 or FABP3 or SLC27A1 or CD36 or SLC27A3 or FABP2 or FABP1 or FABP7 or FABP5 or SLC27A4 or FABP6 or FABP4 or FABP12 or FABP9 | - Closed in the default model.